Citrate cycle (TCA cycle) in Prevotella ruminicola (strain ATCC 19189 / JCM 8958 / 23)
Subsystem of Path2Models BMID000000141980, a genome-scale metabolic model of Prevotella ruminicola (strain ATCC 19189 / JCM 8958 / 23). It holds 19 reactions and 23 genes.
The model assigns no subsystems; reactions are grouped by the KEGG pathway of their KEGG reaction, so a group may be only a fragment of its pathway. Arrows are two-way because the pipeline did not curate directions.

1. Succinate:ubiquinone oxidoreductase (MNXR35686_i), EC 1.3.5.1
   succinate(2-) + Ubiquinone ⇌ Ubiquinol + fumarate(2-)  (intracellular)
   Genes: PRU_RS12500 or PRU_RS12505 or PRU_RS12510

2. (S)-malate hydro-lyase (fumarate-forming) (MNXR2338_i), EC 4.2.1.2
   H2O + fumarate(2-) ⇌ (S)-malate  (intracellular)
   Genes: PRU_RS00590 or MetaCyc_GHX6_118_MONOMER

3. (S)-malate:NAD+ oxidoreductase (MNXR3464_i), EC 1.1.1.299, 1.1.1.37, 1.1.1.38
   H(+) + NADH(2-) + oxaloacetate ⇌ NAD(+) + (S)-malate  (intracellular)
   Genes: PRU_RS11120

4. enzyme N6-(dihydrolipoyl)lysine:NAD+ oxidoreductase (MNXR60456_i), EC 1.8.1.4
   H(+) + NADH(2-) + Enzyme N6-(lipoyl)lysine ⇌ dihydrolipoylprotein + NAD(+)  (intracellular)
   Genes: PRU_RS10555 or PRU_RS05985 or PRU_RS05995 or PRU_RS06000 or PRU_RS11690 or PRU_RS11695

5. succinyl-CoA:enzyme N6-(dihydrolipoyl)lysine S-succinyltransferase (MNXR15076_i), EC 2.3.1.61
   dihydrolipoylprotein + succinyl-CoA(5-) ⇌ CoA + [Dihydrolipoyllysine-residue succinyltransferase] S-succinyldihydrolipoyllysine  (intracellular)
   Genes: PRU_RS05985 or PRU_RS05995 or PRU_RS06000 or PRU_RS10555 or PRU_RS11690 or PRU_RS11695

6. R03316 (MNXR59473_i), EC 1.2.4.2
   [Dihydrolipoyllysine-residue succinyltransferase] S-succinyldihydrolipoyllysine + Thiamine diphosphate ⇌ 3-Carboxy-1-hydroxypropyl-ThPP + Enzyme N6-(lipoyl)lysine  (intracellular)
   Genes: PRU_RS05985 or PRU_RS05995 or PRU_RS06000 or PRU_RS10555 or PRU_RS11690 or PRU_RS11695

7. R00621 (MNXR59171_i), EC 1.2.4.2
   2 H(+) + 2-oxoglutarate + Thiamine diphosphate ⇌ CO(2) + 3-Carboxy-1-hydroxypropyl-ThPP  (intracellular)
   Genes: PRU_RS05985 or PRU_RS05995 or PRU_RS06000 or PRU_RS10555 or PRU_RS11690 or PRU_RS11695

8. ATP:oxaloacetate carboxy-lyase (transphosphorylating;phosphoenolpyruvate-forming) (MNXR4383_i), EC 4.1.1.49
   CO(2) + ADP + phosphoenolpyruvate ⇌ ATP + oxaloacetate  (intracellular)
   Genes: pckA or MetaCyc_GHX6_2207_MONOMER

9. Pyruvate:carbon-dioxide ligase (ADP-forming) (MNXR4112_i), EC 6.4.1.1
   pyruvate + ATP + bicarbonate ⇌ H(+) + oxaloacetate + ADP + phosphate  (intracellular)
   Genes: PRU_RS01255 or PRU_RS08510 or MetaCyc_GHX6_248_MONOMER

10. GTP:oxaloacetate carboxy-lyase (adding GTP;phosphoenolpyruvate-forming) (MNXR55831_i), EC 4.1.1.32
   H(+) + oxaloacetate + GTP ⇌ CO(2) + GDP(2-) + phosphoenolpyruvate  (intracellular)
   Genes: pckA

11. 2-oxoglutarate:ferredoxin oxidoreductase (decarboxylating) (MNXR3972_i), EC 1.2.7.3
   2 H(+) + CO(2) + 2 reduced ferredoxin + succinyl-CoA(5-) ⇌ CoA + 2 oxidized ferredoxin + 2-oxoglutarate  (intracellular)
   Genes: PRU_RS05985 or PRU_RS05995 or PRU_RS06000 or PRU_RS11690 or PRU_RS11695 or PRU_RS10555

12. oxalosuccinate carboxy-lyase (2-oxoglutarate-forming) (MNXR5404_i), EC 1.1.1.41, 1.1.1.42, 4.1.1.-
   H(+) + oxalatosuccinate(3-) ⇌ CO(2) + 2-oxoglutarate  (intracellular)

13. pyruvate:thiamin diphosphate acetaldehydetransferase (decarboxylating) (MNXR59103_i), EC 1.2.4.1, 2.2.1.6, 4.1.1.1
   H(+) + H(+) + pyruvate + Thiamine diphosphate ⇌ CO(2) + 2-Hydroxyethyl-ThPP  (intracellular)
   Genes: ilvN or ilvB or PRU_RS10555

14. R03270 (MNXR59470_i), EC 1.2.4.1
   H(+) + [Dihydrolipoyllysine-residue acetyltransferase] S-acetyldihydrolipoyllysine + Thiamine diphosphate ⇌ 2-Hydroxyethyl-ThPP + Enzyme N6-(lipoyl)lysine  (intracellular)
   Genes: PRU_RS10555

15. pyruvate:ferredoxin 2-oxidoreductase (CoA-acetylating) (MNXR56605_i), EC 1.2.7.-, 1.2.7.1
   H(+) + CO(2) + reduced ferredoxin + acetyl-CoA(4-) ⇌ CoA + oxidized ferredoxin + pyruvate  (intracellular)
   Genes: pflB or PRU_RS07955 or PRU_RS10555 or nifJ or MetaCyc_GHX6_1189_MONOMER

16. ITP:oxaloacetate carboxy-lyase (adding ITP; phosphoenolpyruvate-forming) (MNXR57656_i), EC 4.1.1.32, 4.1.1.49
   H(+) + CO(2) + phosphoenolpyruvate + IDP ⇌ ITP(3-) + oxaloacetate  (intracellular)
   Genes: pckA

17. acetyl-CoA:oxaloacetate C-acetyltransferase (thioester-hydrolysing) (MNXR1298_i), EC 2.3.3.1, 2.3.3.3, 4.1.3.7
   H2O + acetyl-CoA(4-) + oxaloacetate ⇌ H(+) + CoA + citrate  (intracellular)

18. citrate hydro-lyase (cis-aconitate-forming) (MNXR443_i), EC 4.2.1.3, 4.2.1.4
   H2O + cis-aconitate(3-) ⇌ citrate  (intracellular)

19. acetyl-CoA:enzyme N6-(dihydrolipoyl)lysine S-acetyltransferase (MNXR15075_i), EC 2.3.1.12
   dihydrolipoylprotein + acetyl-CoA(4-) ⇌ CoA + [Dihydrolipoyllysine-residue acetyltransferase] S-acetyldihydrolipoyllysine  (intracellular)
   Genes: PRU_RS10555

Genes: PRU_RS10555, PRU_RS05985, PRU_RS05995, PRU_RS06000, PRU_RS11690, PRU_RS11695, pckA, MetaCyc_GHX6_2207_MONOMER, PRU_RS00590, MetaCyc_GHX6_118_MONOMER, PRU_RS11120, PRU_RS01255, PRU_RS08510, MetaCyc_GHX6_248_MONOMER, ilvN, ilvB, pflB, PRU_RS07955, nifJ, MetaCyc_GHX6_1189_MONOMER, PRU_RS12500, PRU_RS12505, PRU_RS12510